Generated by homology with MetaCyc database (JunGeng/Microbiota-D3): mixed acid fermentation
Organism: Ruminococcus bromii
9 reactions and 8 genes.

reaction | equation | compartment | EC | gene rule | PMID
FUMHYDR-RXN: fumarase;fumarate hydratase;fumarase C;fumarase A;fumarase B | (S)-malate ⇌ fumarate + H2O | system | 4.2.1.2 | WP_092975092.1 | -
CITSYN-RXN: citrate synthase | acetyl-CoA + oxaloacetate + H2O → citrate + CoA + H+ | system | 2.3.3.16, 2.3.3.1 | WP_092978363.1 | -
ACONITATEDEHYDR-RXN: citrate hydro-lyase;citrate dehydratase;citrate hydro-lyase (cis-aconitate-forming);aconitase;aconitate hydratase;Cytoplasmic aconitate hydratase | citrate ⇌ cis-aconitate + H2O | system | - | WP_092974540.1 | -
ACONITATEHYDR-RXN: D-threo-isocitrate hydro-lyase (cis-aconitate-forming);aconitate hydratase;aconitase | cis-aconitate + H2O ⇌ D-threo-isocitrate | system | - | WP_092974540.1 | -
ISOCITDEH-RXN: isocitrate dehydrogenase;NADP-dependent isocitrate dehydrogenase;NADP+-dependent isocitrate dehydrogenase | NADP+ + D-threo-isocitrate ⇌ 2-oxoglutarate + CO2 + NADPH | system | 1.1.1.42 | WP_092974543.1 | -
ACETATEKIN-RXN: acetate kinase | acetate + ATP ⇌ acetyl phosphate + ADP | system | 2.7.2.1 | WP_092978235.1 | -
PHOSACETYLTRANS-RXN: phosphate acetyltransferase;phosphotransacetylase | acetyl-CoA + phosphate ⇌ acetyl phosphate + CoA | system | 2.3.1.8 | WP_092978104.1 | -
PYRUVFORMLY-RXN: pyruvate formate-lyase;pyruvate formate lyase | acetyl-CoA + formate ⇌ CoA + pyruvate | system | 2.3.1.54 | WP_092978203.1 | -
PEPDEPHOS-RXN: pyruvate kinase | ADP + phosphoenolpyruvate + H+ → ATP + pyruvate | system | 2.7.1.40 | WP_092978010.1 | -

Genes: WP_092975092.1, WP_092978363.1, WP_092974540.1, WP_092978235.1, WP_092974543.1, WP_092978203.1, WP_092978104.1, WP_092978010.1